Ascorbate and aldarate metabolism in Lactiplantibacillus plantarum WCFS1
Subsystem of model_Lplantarum_sampler (BioSystemsUM/merlinv4_paper), a genome-scale metabolic model of Lactiplantibacillus plantarum WCFS1. It holds 4 reactions and 1 gene.

reaction | equation | compartment | EC | gene rule | PMID
L-Ribulose 5-phosphate <=> D-Xylulose 5-phosphate | L-Ribulose 5-phosphate <-> D-Xylulose 5-phosphate | inside | 5.1.3.4 | lp_3555 | -
2 Monodehydroascorbate <=> Dehydroascorbate + Ascorbate | 2 Monodehydroascorbate <-> Ascorbate + Dehydroascorbate | inside | 1.11.1.11 | - | -
Ascorbate <=> L-xylo-Hexulonolactone | Ascorbate <-> L-xylo-Hexulonolactone | inside | 1.1.3.8 | - | -
Ascorbate + 2 Ferricytochrome c <=> Dehydroascorbate + 2 Ferrocytochrome c + 2 H+ | 2 Ferricytochrome c + Ascorbate <-> 2 H+ + 2 Ferrocytochrome c + Dehydroascorbate | inside | 1.3.2.3 | - | -